Glycine, serine, alanine, and threonine metabolism in Escherichia coli p0305293 14
Subsystem of AGORA2 Escherichia coli p0305293 14, a genome-scale metabolic model of Escherichia coli p0305293 14, version 2.01. It holds 22 reactions and 27 genes.

1. Aminoacetone:Oxygen Oxidoreductase (Deaminating) (Flavin-Containing) (AACTOOR), EC 1.4.3.21, 1.4.3.4, 1.4.3.6
   ammonioacetone + H2O + O2 → Hydrogen peroxide + methylglyoxal + Ammonium  (cytosol)
   Genes: ECP030529314_RS09510

2. aspartate kinase, irreversible (ASPKi)
   L-aspartate + ATP → 4-Phospho-L-aspartate + ADP  (cytosol)
   Genes: 1125646.3.4633.peg or 1125646.3.4711.peg or 1125646.3.5216.peg

3. aspartate-semialdehyde dehydrogenase (ASAD), EC 1.2.1.11
   L-Aspartate 4-semialdehyde + NADP+ + phosphate ⇌ 4-Phospho-L-aspartate + H+ + NADPH  (cytosol)
   Genes: 1125646.3.2967_2.peg or 1125646.3.4144_2.peg

4. choline dehydrogenase (CHOLD), EC 1.1.1.-, 1.1.1.1
   Choline + NAD+ → betaine aldehyde + H+ + NADH  (cytosol)
   Genes: ECP030529314_RS03480

5. betaine-aldehyde dehydrogenase (BETALDHx), EC 1.2.1.8
   betaine aldehyde + H2O + NAD+ → glycine betaine + 2 H+ + NADH  (cytosol)
   Genes: ECP030529314_RS03485

6. betaine-aldehyde dehydrogenase (BETALDHy), EC 1.2.1.8
   betaine aldehyde + H2O + NADP+ → glycine betaine + 2 H+ + NADPH  (cytosol)
   Genes: ECP030529314_RS03485

7. homoserine dehydrogenase (NADH) (HSDx), EC 1.1.1.3
   L-homoserine + NAD+ ⇌ L-Aspartate 4-semialdehyde + H+ + NADH  (cytosol)
   Genes: 1125646.3.4633_1.peg or 1125646.3.5216_1.peg

8. homoserine dehydrogenase (NADPH) (HSDy), EC 1.1.1.3
   L-homoserine + NADP+ ⇌ L-Aspartate 4-semialdehyde + H+ + NADPH  (cytosol)
   Genes: 1125646.3.4633.peg or 1125646.3.5216.peg

9. homoserine kinase (HSK), EC 2.7.1.39
   ATP + L-homoserine → ADP + H+ + O-phosphonato-L-homoserine(2-)  (cytosol)
   Genes: 1125646.3.5217_6.peg

10. Threonine Synthase (THRS), EC 4.2.3.1
   H2O + O-phosphonato-L-homoserine(2-) → phosphate + L-threonine  (cytosol)
   Genes: 1125646.3.5218.peg

11. Threonine aldolase (THRAi)
   L-threonine → Acetaldehyde + Glycine  (cytosol)
   Genes: 1125646.3.1273.peg

12. glycine-cleavage complex (GCCa), EC 1.4.4.2
   Glycine + H+ + Lipoylprotein → S-Aminomethyldihydrolipoylprotein + CO2  (cytosol)
   Genes: ECP030529314_RS18225

13. glycine cleavage complex (GCCb), EC 2.1.2.10
   S-Aminomethyldihydrolipoylprotein + 5,6,7,8-Tetrahydrofolate → Dihydrolipolprotein + 5,10-Methylenetetrahydrofolate + Ammonium  (cytosol)
   Genes: ECP030529314_RS18230 and ECP030529314_RS18235

14. glycine-cleavage complex (GCCc), EC 1.8.1.4
   Dihydrolipolprotein + NAD+ → H+ + Lipoylprotein + NADH  (cytosol)
   Genes: ECP030529314_RS02470 or (ECP030529314_RS18225 and ECP030529314_RS18230) or (unknown gene and ECP030529314_RS18230 and unknown gene)

15. Glycine Hydroxymethyltransferase, Reversible (GHMT2r), EC 2.1.2.1
   L-serine + 5,6,7,8-Tetrahydrofolate ⇌ Glycine + H2O + 5,10-Methylenetetrahydrofolate  (cytosol)
   Genes: 1125646.3.3186.peg

16. glycine C-acetyltransferase (GLYAT), EC 2.3.1.29
   Acetyl-CoA + Glycine ⇌ L-2-amino-3-oxobutanoic acid + CoA  (cytosol)
   Genes: 1125646.3.3735_5.peg or 1125646.3.4362_4.peg

17. L-threonine dehydrogenase (THRD), EC 1.1.1.103
   NAD+ + L-threonine → L-2-amino-3-oxobutanoic acid + H+ + NADH  (cytosol)
   Genes: 1125646.3.4361.peg

18. L-Threonine Deaminase (THRD_L), EC 4.3.1.19
   L-threonine → 2-Oxobutanoate + Ammonium  (cytosol)
   Genes: 1125646.3.3878_2.peg or 1125646.3.4524_3.peg

19. 3-Phospho-D-glycerateNAD+ 2-oxidoreductase (PGCDr), EC 1.1.1.95
   3-Phospho-D-glycerate + NAD+ ⇌ 3-phosphonatooxypyruvate(3-) + H+ + NADH  (cytosol)
   Genes: 1125646.3.3582.peg

20. Phosphoserine Transaminase (PSERT), EC 2.6.1.52
   3-phosphonatooxypyruvate(3-) + L-glutamate → 2-Oxoglutarate + O-Phospho-L-serine  (cytosol)
   Genes: 1125646.3.1312_2.peg

21. Phosphoserine Phosphatase (L-Serine) (PSP_L), EC 3.1.3.3
   H2O + O-Phospho-L-serine → phosphate + L-serine  (cytosol)
   Genes: 1125646.3.5197_4.peg

22. d_Serine deaminase (SERD_D), EC 4.3.1.18
   D-serine → Ammonium + Pyruvate  (cytosol)
   Genes: ECP030529314_RS15335